AGORA2 Escherichia coli M605: Starch and sucrose metabolism
Organism: Escherichia coli M605
27 reactions and 31 genes.

- cellobiose + H2O => 2 D-glucose in the cytosol. 1,4-beta-D-Glucan glucohydrolase (EC 3.2.1.21), encoded by WP_000871472.1.
- H2O + alpha-Methyl-D-glucoside <=> D-glucose + methanol in the cytosol. beta-glucosidase (methyl-alpha-D-glucoside) (EC 3.2.1.21), encoded by WP_000871472.1.
- H2O + beta-Methylglucoside <=> D-glucose + methanol in the cytosol. beta-glucosidase (EC 3.2.1.21), encoded by WP_000871472.1.
- Maltose + phosphate <=> beta D-Glucose 1-phosphate + D-glucose in the cytosol. Maltose phosphorylase (EC 2.4.1.8), encoded by ECIG_RS18240 and ECIG_RS18240.
- phosphate + Trehalose <=> beta D-Glucose 1-phosphate + D-glucose in the cytosol. alpha,alpha-Trehalose:orthophosphate beta-D-glucosyltransferase (EC 2.4.1.64), encoded by ECIG_RS18240 and ECIG_RS18240.
- 2 Sucrose <=> 1F-beta-D-Fructosylsucrose + D-glucose in the cytosol. Sucrose:sucrose 1F-beta-D-fructosyltransferase, encoded by WP_001385261.1 or ECIG_RS20250.
- ATP + cellobiose => 6-Phospho-beta-D-glucosyl-(1,4)-D-glucose + ADP + H+ in the cytosol. beta-glucoside kinase, cellobiose kinase, encoded by WP_001116605.1 or ECIG_RS19490.
- ADP alpha-D-glucoside(2-) => ADP + Glycogen + H+ in the cytosol. glycogen synthase (ADPGlc) (EC 2.4.1.21), encoded by ECIG_RS06625.
- Glycogen + phosphate => D-Glucose 1-phosphate in the cytosol. glycogen phosphorylase, encoded by (WP_000081882.1 or ECIG_RS06710) or (ECIG_RS06630 or WP_000993445.1).
- 3-Phospho-D-glyceroyl phosphate + D-Glucose 1-phosphate => 3-Phospho-D-glycerate + Alpha-D-Glucose 1,6-bisphosphate in the cytosol. 3 phospho D glyceroyl phosphate alpha D glucose 1 phosphate 6 phosphotransferase, encoded by ECIG_RS04110.
- 2 D-Glucose 1-phosphate + H+ => Alpha-D-Glucose 1,6-bisphosphate + D-glucose in the cytosol. D Glucose 1 phosphate D glucose 1 phosphate 6 phosphotransferase irreversible, encoded by WP_000037562.1.
- maltopentaose + phosphate <=> D-Glucose 1-phosphate + Maltotetraose in the cytosol. Maltodextrin phosphorylase (maltopentaose) (EC 2.4.1.1), encoded by ECIG_RS06710 or WP_000081882.1.
- Maltohexaose + phosphate <=> D-Glucose 1-phosphate + maltopentaose in the cytosol. Maltodextrin phosphorylase (maltohexaose) (EC 2.4.1.1), encoded by ECIG_RS06710 or WP_000081882.1.
- maltoheptaose + phosphate <=> D-Glucose 1-phosphate + Maltohexaose in the cytosol. Maltodextrin phosphorylase (maltoheptaose) (EC 2.4.1.1), encoded by WP_000081882.1 or ECIG_RS06710.
- Maltose + Maltohexaose => D-glucose + maltoheptaose in the cytosol. Amylomaltase (maltohexaose) (EC 2.4.1.25), encoded by ECIG_RS06715.
- Maltose + maltopentaose => D-glucose + Maltohexaose in the cytosol. Amylomaltase (maltopentaose) (EC 2.4.1.25), encoded by ECIG_RS06715.
- Maltose + Maltotetraose => D-glucose + maltopentaose in the cytosol. Amylomaltase (maltotetraose) (EC 2.4.1.25), encoded by ECIG_RS06715.
- H2O + Maltose 6-phosphate => D-Glucose 6-phosphate + D-glucose in the cytosol. maltose-6-phosphate hydrolase (EC 3.2.1.122), no gene assigned.
- D-Glucose 6-phosphate + UDPglucose => H+ + alpha,alpha-Trehalose 6-phosphate + UDP in the cytosol. alpha,alpha-trehalose-phosphate synthase (UDP-forming) (EC 2.4.1.15), encoded by ECIG_RS14730.
- H2O + alpha,alpha-Trehalose 6-phosphate => D-Glucose 6-phosphate + D-glucose in the cytosol. trehalose-6-phosphate hydrolase (EC 3.2.1.93), encoded by ECIG_RS01430.
- H2O + alpha,alpha-Trehalose 6-phosphate => phosphate + Trehalose in the cytosol. trehalose-phosphatase (EC 3.1.3.12), encoded by ECIG_RS14725.
- Trehalose <=> Maltose in the cytosol. maltose trehalose isomerase (EC 5.4.99.16), encoded by ECIG_RS09315.
- Maltose + maltotriose => D-glucose + Maltotetraose in the cytosol. Amylomaltase (maltotriose) (EC 2.4.1.25), encoded by ECIG_RS06715.
- H2O + Maltose => 2 D-glucose in the cytosol. Alpha-Glucosidase (EC 3.2.1.20), encoded by (WP_000695436.1 or WP_000380855.1) or ECIG_RS23125 or (WP_000648959.1 or ECIG_RS21685).
- Acetyl-CoA + Maltose <=> Acetyl-maltose + CoA in the cytosol. maltose O-acetyltransferase (EC 2.3.1.79), encoded by ECIG_RS22825 or WP_000102539.1.
- H2O + Trehalose => 2 D-glucose in the cytosol. Alpha, Alpha-Trehalase (EC 3.2.1.28), encoded by (WP_000934214.1 or ECIG_RS18835) or ECIG_RS06140 or (ECIG_RS16465 or WP_000945910.1).
- H2O + UDPglucose => D-Glucose 1-phosphate + 2 H+ + UMP in the cytosol. UDPglucose Pyrophosphohydrolase (EC 3.6.1.45, 3.6.1.8, 3.6.1.9), encoded by ECIG_RS22720.

Genes: ECIG_RS06715, WP_000871472.1, WP_001116605.1, ECIG_RS19490, ECIG_RS04110, WP_000037562.1, WP_000081882.1, ECIG_RS06710, ECIG_RS06630, WP_000993445.1, ECIG_RS06625, WP_000695436.1, WP_000380855.1, ECIG_RS23125, WP_000648959.1, ECIG_RS21685, ECIG_RS22825, WP_000102539.1, ECIG_RS18240, ECIG_RS09315, WP_001385261.1, ECIG_RS20250, ECIG_RS01430, ECIG_RS14725, ECIG_RS14730, WP_000934214.1, ECIG_RS18835, ECIG_RS06140, ECIG_RS16465, WP_000945910.1, ECIG_RS22720